Path2Models BMID000000140824: beta-Alanine metabolism
Organism: Bacillus thuringiensis (strain Al Hakam)
10 reactions and 14 genes.
The model assigns no subsystems; reactions are grouped by the KEGG pathway of their KEGG reaction, so a group may be only a fragment of its pathway. Arrows are two-way because the pipeline did not curate directions.

- H2O + 4-ammoniobutanal + NAD(+) <=> 2 H(+) + NADH(2-) + 4-aminobutanoate in the intracellular. 4-aminobutanal:NAD+ 1-oxidoreductase (EC 1.2.1.-, 1.2.1.19, 1.2.1.3), encoded by BALH_1146 or BALH_2540 or BALH_3195.
- CoA + 3-oxopropanoate + NAD(+) <=> NADH(2-) + CO(2) + acetyl-CoA(4-) in the intracellular. 3-Oxopropanoate:NAD+ oxidoreductase (decarboxylating, CoA-acetylating) (EC 1.2.1.-, 1.2.1.18, 1.2.1.27), encoded by BALH_2098 or BALH_2259.
- CO(2) + acetyl-CoA(4-) + NADPH <=> CoA + 3-oxopropanoate + NADP(+) in the intracellular. 3-Oxopropanoate:NADP+ oxidoreductase (decarboxylating, CoA-acetylating) (EC 1.2.1.-, 1.2.1.18), encoded by BALH_2098 or BALH_2259.
- 3-oxopropanoate + L-glutamate <=> beta-alanine zwitterion + 2-oxoglutarate in the intracellular. beta-alanine:2-oxoglutarate aminotransferase (EC 2.6.1.19, 2.6.1.55), encoded by BALH_0317.
- H(+) + diphosphate(3-) + AMP + (R)-pantothenate <=> beta-alanine zwitterion + ATP + (R)-pantoate in the intracellular. (R)-Pantoate:beta-alanine ligase (AMP-forming) (EC 6.3.2.1), encoded by BALH_1393.
- H(+) + L-aspartate(1-) <=> CO(2) + beta-alanine zwitterion in the intracellular. L-aspartate 1-carboxy-lyase (beta-alanine-forming) (EC 4.1.1.11, 4.1.1.15), encoded by BALH_1394.
- H2O + 3-ammoniopropanal + NAD(+) <=> 2 H(+) + NADH(2-) + beta-alanine zwitterion in the intracellular. 3-aminopropanal:NAD+ oxidoreductase (EC 1.2.1.-, 1.2.1.19, 1.2.1.3, 1.2.1.5, 1.2.1.8), encoded by BALH_1146 or BALH_2540 or BALH_3195.
- 3-oxopropanoate + L-alanine zwitterion <=> beta-alanine zwitterion + pyruvate in the intracellular. L-Alanine:3-oxopropanoate aminotransferase (EC 2.6.1.18), encoded by BALH_0317.
- H(+) + 5'-S-methyl-5'-thioadenosine + spermine(4+) <=> spermidine(3+) + S-adenosylmethioninaminium in the intracellular. S-adenosylmethioninamine:spermidine 3-aminopropyltransferase (EC 2.5.1.16, 2.5.1.22), encoded by BALH_4705 or BALH_4867.
- H(+) + propionyl-CoA(4-) + FAD <=> H(+) + FADH2 + acryloyl-CoA(4-) in the intracellular. Propanoyl-CoA:(acceptor) 2,3-oxidoreductase (EC 1.3.8.7, 1.3.99.3), encoded by BALH_2096 or BALH_2288 or BALH_2769 or BALH_4545.

Genes: BALH_1146, BALH_2540, BALH_3195, BALH_4705, BALH_4867, BALH_2096, BALH_2288, BALH_2769, BALH_4545, BALH_2098, BALH_2259, BALH_0317, BALH_1393, BALH_1394